Histidine metabolism in Acinetobacter baumannii AC30
Subsystem of AGORA2 Acinetobacter baumannii AC30, a genome-scale metabolic model of Acinetobacter baumannii AC30, version 2.01. It holds 17 reactions and 24 genes.

reaction | equation | compartment | EC | gene rule | PMID
ATP phosphoribosyltransferase | ATP + 5-Phospho-alpha-D-ribose 1-diphosphate → Diphosphate + 1-(5-Phosphoribosyl)-ATP | cytosol | 2.4.2.17 | 1224747.3.3639_2.peg | -
phosphoribosyl-ATP pyrophosphatase | H2O + 1-(5-Phosphoribosyl)-ATP → H+ + Diphosphate + 1-(5-Phosphoribosyl)-AMP | cytosol | 3.6.1.31 | 1224747.3.1705_5_4.peg | -
phosphoribosyl-AMP cyclohydrolase | H2O + 1-(5-Phosphoribosyl)-AMP → 1-(5-Phosphoribosyl)-5-[(5-phosphoribosylamino)methylideneamino]imidazole-4-carboxamide | cytosol | 3.5.4.19 | 1224747.3.1705_5_4.peg | -
1-(5-phosphoribosyl)-5-[(5-phosphoribosylamino)methylideneamino)imidazole-4-carboxamide isomerase | 1-(5-Phosphoribosyl)-5-[(5-phosphoribosylamino)methylideneamino]imidazole-4-carboxamide ⇌ 5-[(5-phospho-1-deoxyribulos-1-ylamino)methylideneamino]-1-(5-phosphoribosyl)imidazole-4-carboxamide | cytosol | 5.3.1.16 | 1224747.3.644_6.peg | -
Imidazole-glycerol-3-phosphate synthase | L-glutamine + 5-[(5-phospho-1-deoxyribulos-1-ylamino)methylideneamino]-1-(5-phosphoribosyl)imidazole-4-carboxamide → 5-Amino-1-(5-Phospho-D-ribosyl)imidazole-4-carboxamide + D-erythro-1-(Imidazol-4-yl)glycerol 3-phosphate + L-glutamate + H+ | cytosol | 2.4.2.- | 1224747.3.641_7.peg | -
imidazoleglycerol-phosphate dehydratase | D-erythro-1-(Imidazol-4-yl)glycerol 3-phosphate → H2O + 3-(Imidazol-4-yl)-2-oxopropyl phosphate | cytosol | 4.2.1.19 | 1224747.3.640_8.peg | -
Histidinol-phosphate aminotransferase (EC 2.6.1.9) | 2-Oxoglutarate + L-Histidinol phosphate ⇌ L-glutamate + 3-(Imidazol-4-yl)-2-oxopropyl phosphate | cytosol | 2.6.1.9 | 1224747.3.3650_9.peg | -
histidinol-phosphatase | H2O + L-Histidinol phosphate → L-Histidinol + phosphate | cytosol | 3.1.3.15 | - | -
histidinol dehydrogenase | H2O + L-Histidinol + 2 NAD+ → 3 H+ + L-histidine + 2 NADH | cytosol | 1.1.1.23 | 1224747.3.3649_15.peg | -
Histidase | L-histidine → Ammonium + Urocanate | cytosol | 4.3.1.3 | Acinetobacter_baumannii_AC30__.RAST.CDS.62 | -
Urocanase | H2O + Urocanate → 4-Imidazolone-5-propanoate | cytosol | 4.2.1.49 | Acinetobacter_baumannii_AC30__.RAST.CDS.61 | -
Imidazolonepropionase | 4-Imidazolone-5-propanoate + H2O → N-Formimidoyl-L-glutamate + H+ | cytosol | 3.5.2.7 | Acinetobacter_baumannii_AC30__.RAST.CDS.64 | -
formimidoylglutamase | N-Formimidoyl-L-glutamate + H2O + H+ → Formamide + L-glutamate | cytosol | 3.5.3.8 | Acinetobacter_baumannii_AC30__.RAST.CDS.65 | -
L-histidinol:NAD+ oxidoreductase | L-Histidinol + NAD+ ⇌ H+ + L-Histidinal + NADH | cytosol | - | Acinetobacter_baumannii_AC30__.RAST.CDS.3575 | -
L-histidinal:NAD+ oxidoreductase | H2O + L-Histidinal + NAD+ → 2 H+ + L-histidine + NADH | cytosol | - | Acinetobacter_baumannii_AC30__.RAST.CDS.3575 | -
Imidazole Acetaldeyde Dehydrogenase | H2O + imidazole-4-acetaldehyde + NAD+ → 2 H+ + imidazol-4-ylacetate + NADH | cytosol | 1.2.1.3 | Acinetobacter_baumannii_AC30__.RAST.CDS.446 or Acinetobacter_baumannii_AC30__.RAST.CDS.2496 or Acinetobacter_baumannii_AC30__.RAST.CDS.205 or Acinetobacter_baumannii_AC30__.RAST.CDS.3680 or Acinetobacter_baumannii_AC30__.RAST.CDS.2933 or Acinetobacter_baumannii_AC30__.RAST.CDS.1588 or Acinetobacter_baumannii_AC30__.RAST.CDS.2839 or Acinetobacter_baumannii_AC30__.RAST.CDS.2282 | -
iad[c] amidohydrolase | H2O + Indole-3-acetamide → indole-3-acetate + Ammonium | cytosol | 3.5.1.4 | Acinetobacter_baumannii_AC30__.RAST.CDS.2646 or Acinetobacter_baumannii_AC30__.RAST.CDS.2688 or Acinetobacter_baumannii_AC30__.RAST.CDS.1537 or Acinetobacter_baumannii_AC30__.RAST.CDS.3452 | -